AGORA2 Clostridium colicanis DSM 13634: Vitamin B6 metabolism
Organism: Clostridium colicanis DSM 13634
3 reactions and 2 genes.

1. 4-Hydroxy-L-threonine synthase, EC 4.2.3.1
   H2O + O-Phospho-4-hydroxy-L-threonine => 4-Hydroxy-L-threonine + phosphate  (cytosol)
   Genes: CLCOL_RS06465
   MetaNetX MNXR239

2. Erythrose 4-phosphate dehydrogenase, EC 1.2.1.72
   D-Erythrose 4-phosphate + H2O + NAD+ <=> 4-Phospho-D-erythronate + 2 H+ + NADH  (cytosol)
   Genes: CLCOL_RS05950
   MetaNetX MNXR1822

3. Pyridoxine biosynthesis glutamine amidotransferase, EC 2.4.2.-
   Glyceraldehyde 3-phosphate + L-glutamine + D-ribulose 5-phosphate(2-) => L-glutamate + 3 H2O + H+ + phosphate + Pyridoxal 5-phosphate  (cytosol)
   MetaNetX MNXR79873